Phenylpropanoid biosynthesis in Escherichia coli E22
Subsystem of AGORA2 Escherichia coli E22, a genome-scale metabolic model of Escherichia coli E22, version 2.01. It holds 4 reactions and 2 genes.

1. Coniferyl aldehyde:NADP oxidoreductase
   Coniferaldehyde + Water + Nicotinamide adenine dinucleotide phosphate ⇌ Ferulate + 2 proton + Nicotinamide adenine dinucleotide phosphate - reduced  (cytosol)
   Genes: ECE22_RS16635 or WP_071822229.1

2. Coniferyl aldehyde:NAD oxidoreductase
   Coniferaldehyde + Water + Nicotinamide adenine dinucleotide ⇌ Ferulate + 2 proton + Nicotinamide adenine dinucleotide - reduced  (cytosol)
   Genes: ECE22_RS16635 or WP_071822229.1

3. sinapoyl aldehyde:NADP oxidoreductase
   Water + Nicotinamide adenine dinucleotide phosphate + Sinapaldehyde ⇌ 2 proton + Nicotinamide adenine dinucleotide phosphate - reduced + Sinapate  (cytosol)
   Genes: ECE22_RS16635 or WP_071822229.1

4. sinapoyl aldehyde:NAD oxidoreductase
   Water + Nicotinamide adenine dinucleotide + Sinapaldehyde ⇌ 2 proton + Nicotinamide adenine dinucleotide - reduced + Sinapate  (cytosol)
   Genes: WP_071822229.1 or ECE22_RS16635